One subsystem of Rhodosporidium toruloides-GEM_v1.3.0 (SysBioChalmers/MESBcourse), a genome-scale metabolic model of Rhodotorula toruloides NP11: 65 reactions and 38 genes.
The model file names no subsystems; reactions are grouped by the subsystem or pathway that their identifiers have in BiGG, VMH, KEGG or MetaCyc, so a group may be only a fragment of its pathway.

1. 4-hydroxy-L-threonine synthase, EC 4.2.3.1
   0.00455814 prot_M7X896 + 4-(phosphonooxy)-L-threonine + H2O → 4-hydroxy-L-threonine + phosphate  (cytoplasm)
   Genes: RHTO_03928
   Rhea 30659; KEGG R05086; MetaNetX MNXR95024
   Note: Included by getModelFromHomology

2. aspartate kinase, EC 2.7.2.4
   0.0713991 prot_M7XFZ0 + ATP + L-aspartate → 4-phospho-L-aspartate + ADP  (cytoplasm)
   Genes: RHTO_08097
   Rhea 23776; KEGG R00480; MetaNetX MNXR96085
   Note: Included by getModelFromHomology

3. aspartate-semialdehyde dehydrogenase, EC 1.2.1.11
   0.0332239 prot_M7WT77 + 4-phospho-L-aspartate + H+ + NADPH → L-aspartate 4-semialdehyde + NADP(+) + phosphate  (cytoplasm)
   Genes: RHTO_06811
   Rhea 24284; KEGG R02291; MetaNetX MNXR96039
   Note: Included by getModelFromHomology

4. homoserine dehydrogenase (NADH), EC 1.1.1.3
   0.695871 prot_M7WL24 + H+ + L-aspartate 4-semialdehyde + NADH → L-homoserine + NAD  (cytoplasm)
   Genes: RHTO_05802
   Rhea 15757; KEGG R01773; MetaNetX MNXR100735
   Note: Included by getModelFromHomology

5. homoserine kinase, EC 2.7.1.39
   0.271582 prot_M7WKY2 + ATP + L-homoserine → ADP + H+ + O-phospho-L-homoserine  (cytoplasm)
   Genes: RHTO_02013
   Rhea 13985; KEGG R01771; MetaNetX MNXR100737
   Note: Included by getModelFromHomology

6. threonine synthase, EC 4.2.3.1
   0.00455814 prot_M7X896 + H2O + O-phospho-L-homoserine → L-threonine + phosphate  (cytoplasm)
   Genes: RHTO_03928
   Rhea 10840; KEGG R01466; MetaNetX MNXR104846
   Note: Included by getModelFromHomology

7. L-threonine deaminase, EC 4.3.1.17, 4.3.1.19
   1.04362 prot_M7X7J9 + L-threonine → 2-oxobutanoate + ammonium  (cytoplasm)
   Genes: RHTO_04169
   Rhea 22108; KEGG R00996; MetaNetX MNXR104714
   Note: Included by getModelFromHomology

8. threonine aldolase, EC 4.1.2.48
   0.304154 prot_M7WP57 + L-threonine → acetaldehyde + L-glycine  (cytoplasm)
   Genes: RHTO_04175
   Rhea 19625; KEGG R00751; MetaNetX MNXR104833
   Note: Included by getModelFromHomology

9. glycine hydroxymethyltransferase (reversible), EC 2.1.2.1
   0.0224557 prot_M7X852 + 5,10-methylenetetrahydrofolate + H2O + L-glycine → L-serine + THF  (cytoplasm)
   Genes: RHTO_04131
   Rhea 15481; MetaNetX MNXR100142;MNXR124474
   Note: Included by getModelFromHomology

10. cystathionine beta-synthase, EC 4.2.1.22
   0.287051 prot_M7X5H7 + L-homocysteine + L-serine → H2O + L-cystathionine  (cytoplasm)
   Genes: RHTO_00024
   Rhea 10112; KEGG R01290;R01289; MetaNetX MNXR97019;MNXR106903;MNXR138197;MNXR139033
   Note: Included by getModelFromHomology

11. cystathionine g-lyase, EC 4.4.1.1
   1.92059 prot_M7WUV4 + H2O + L-cystathionine → 2-oxobutanoate + ammonium + L-cysteine  (cytoplasm)
   Genes: RHTO_01498
   Rhea 14005; KEGG R01001; MetaNetX MNXR97012;MNXR134246
   Note: Included by getModelFromHomology

12. O-succinylhomoserine lyase (L-cysteine), EC 4.4.1.1
   34.6385 prot_M7WWQ2 + L-cysteine + O-succinyl-L-homoserine → H+ + L-cystathionine + succinate  (cytoplasm)
   Genes: RHTO_00815
   Rhea 20397; KEGG R03260;R02508; MetaNetX MNXR104380;MNXR107552
   Note: Included by getModelFromHomology

13. cystathionine g-lyase, EC 4.4.1.1
   0.175344 prot_M7WT61 + H2O + L-cystathionine → 2-oxobutanoate + ammonium + L-cysteine  (cytoplasm)
   Genes: RHTO_02122
   Rhea 14005; KEGG R01001; MetaNetX MNXR97012;MNXR134246
   Note: Included by getModelFromHomology

14. O-succinylhomoserine lyase (L-cysteine), EC 4.4.1.1
   21.4992 prot_M7WUV4 + L-cysteine + O-succinyl-L-homoserine → H+ + L-cystathionine + succinate  (cytoplasm)
   Genes: RHTO_01498
   Rhea 20397; KEGG R03260;R02508; MetaNetX MNXR104380;MNXR107552
   Note: Included by getModelFromHomology

15. O-succinylhomoserine lyase (L-cysteine) (reversible), EC 4.4.1.1
   3.09437 prot_M7WWQ2 + H+ + L-cystathionine + succinate → L-cysteine + O-succinyl-L-homoserine  (cytoplasm)
   Genes: RHTO_00815
   Rhea 20397; KEGG R03260;R02508; MetaNetX MNXR104380;MNXR107552
   Note: Included by getModelFromHomology

16. O-succinylhomoserine lyase (L-cysteine), EC 4.4.1.1
   0.175344 prot_M7WT61 + L-cysteine + O-succinyl-L-homoserine → H+ + L-cystathionine + succinate  (cytoplasm)
   Genes: RHTO_02122
   Rhea 20397; KEGG R03260;R02508; MetaNetX MNXR104380;MNXR107552
   Note: Included by getModelFromHomology

17. O-succinylhomoserine lyase (L-cysteine) (reversible), EC 4.4.1.1
   1.92059 prot_M7WUV4 + H+ + L-cystathionine + succinate → L-cysteine + O-succinyl-L-homoserine  (cytoplasm)
   Genes: RHTO_01498
   Rhea 20397; KEGG R03260;R02508; MetaNetX MNXR104380;MNXR107552
   Note: Included by getModelFromHomology

18. O-succinylhomoserine lyase (L-cysteine) (reversible), EC 4.4.1.1
   0.175344 prot_M7WT61 + H+ + L-cystathionine + succinate → L-cysteine + O-succinyl-L-homoserine  (cytoplasm)
   Genes: RHTO_02122
   Rhea 20397; KEGG R03260;R02508; MetaNetX MNXR104380;MNXR107552
   Note: Included by getModelFromHomology

19. glycine hydroxymethyltransferase, EC 2.1.2.1
   0.0224557 prot_M7X852 + L-serine + THF → 5,10-methylenetetrahydrofolate + H2O + L-glycine  (cytoplasm)
   Genes: RHTO_04131
   Rhea 15481; MetaNetX MNXR100142;MNXR124474
   Note: Included by getModelFromHomology

20. L-Serine:glyoxylate aminotransferase (reversible), EC 2.6.1.45
   hydroxypyruvate + 0.0910284 prot_M7X6H1 + L-glycine → glyoxylate + L-serine  (cytoplasm)
   Genes: RHTO_05191
   Rhea 19125; KEGG R00588; MetaNetX MNXR104361
   Note: Included by getModelFromHomology

21. alanine glyoxylate aminotransferase, EC 2.6.1.44
   0.0910284 prot_M7X6H1 + glyoxylate + L-alanine → L-glycine + pyruvate  (cytoplasm)
   Genes: RHTO_05191
   Rhea 24248; KEGG R00369; MetaNetX MNXR95618
   Note: Included by getModelFromHomology

22. L-Serine:pyruvate aminotransferase, EC 2.6.1.51
   33.1242 prot_M7X6H1 + L-serine + pyruvate → hydroxypyruvate + L-alanine  (cytoplasm)
   Genes: RHTO_05191
   Rhea 22852; KEGG R00585; MetaNetX MNXR104504
   Note: Included by getModelFromHomology

23. L-Serine:pyruvate aminotransferase (reversible), EC 2.6.1.51
   hydroxypyruvate + 0.0910284 prot_M7X6H1 + L-alanine → L-serine + pyruvate  (cytoplasm)
   Genes: RHTO_05191
   Rhea 22852; KEGG R00585; MetaNetX MNXR104504
   Note: Included by getModelFromHomology

24. L-serine deaminase, EC 4.3.1.17, 4.3.1.19
   0.0187317 prot_M7X7J9 + L-serine → ammonium + pyruvate  (cytoplasm)
   Genes: RHTO_04169
   Rhea 19169; KEGG R00220;R00223; MetaNetX MNXR104339
   Note: Included by getModelFromHomology

25. L-serine dehydrogenase, EC 1.1.1.381
   0.742071 prot_M7X192 + L-serine + NADP(+) → H+ + L-alpha-formylglycine + NADPH  (cytoplasm)
   Genes: RHTO_06919
   Rhea 21596; KEGG R06126; MetaNetX MNXR101242
   Note: Included by getModelFromHomology

26. tryptophan synthase (indoleglycerol phosphate), EC 4.2.1.20
   0.436741 prot_M7XHQ6 + 1-C-(indol-3-yl)glycerol 3-phosphate + L-serine → glyceraldehyde 3-phosphate + H2O + L-tryptophan  (cytoplasm)
   Genes: RHTO_04213
   Rhea 10532; KEGG R02722; MetaNetX MNXR104343;MNXR132685
   Note: Included by getModelFromHomology

27. tryptophan synthase (indoleglycerol phosphate), EC 4.2.1.20
   0.437841 prot_M7X7Q0 + 1-C-(indol-3-yl)glycerol 3-phosphate + L-serine → glyceraldehyde 3-phosphate + H2O + L-tryptophan  (cytoplasm)
   Genes: RHTO_04214
   Rhea 10532; KEGG R02722; MetaNetX MNXR104343;MNXR132685
   Note: Included by getModelFromHomology

28. L-Serine:glyoxylate aminotransferase, EC 2.6.1.45
   0.105529 prot_M7X6H1 + glyoxylate + L-serine → hydroxypyruvate + L-glycine  (cytoplasm)
   Genes: RHTO_05191
   Rhea 19125; KEGG R00588; MetaNetX MNXR104361
   Note: Included by getModelFromHomology

29. threonine aldolase, EC 4.1.2.48
   0.279503 prot_M7WFL8 + L-threonine → acetaldehyde + L-glycine  (cytoplasm)
   Genes: RHTO_05159
   Rhea 19625; KEGG R00751; MetaNetX MNXR104833
   Note: Included by getModelFromHomology

30. homoserine dehydrogenase (NADP), EC 1.1.1.3
   0.695871 prot_M7WL24 + H+ + L-aspartate 4-semialdehyde + NADPH → L-homoserine + NADP(+)  (cytoplasm)
   Genes: RHTO_05802
   Rhea 15761; KEGG R01775; MetaNetX MNXR100734
   Note: Included by getModelFromHomology

31. L-allo-threonine dehydrogenase, EC 1.1.1.381
   0.154598 prot_M7X192 + L-allothreonine + NADP(+) → H+ + L-2-amino-3-oxobutanoate + NADPH  (cytoplasm)
   Genes: RHTO_06919
   Rhea 30055; KEGG R10851; MetaNetX MNXR96121
   Note: Included by getModelFromHomology

32. L-allo-threonine dehydrogenase (reversible), EC 1.1.1.381
   0.154598 prot_M7X192 + H+ + L-2-amino-3-oxobutanoate + NADPH → L-allothreonine + NADP(+)  (cytoplasm)
   Genes: RHTO_06919
   Rhea 30055; KEGG R10851; MetaNetX MNXR96121
   Note: Included by getModelFromHomology

33. L-allo-threonine aldolase, EC 4.1.2.48
   0.304154 prot_M7WP57 + L-allothreonine → acetaldehyde + L-glycine  (cytoplasm)
   Genes: RHTO_04175
   Rhea 26209; KEGG R06171; MetaNetX MNXR104834
   Note: Included by getModelFromHomology

34. L-allo-threonine aldolase, EC 4.1.2.48
   0.279503 prot_M7WFL8 + L-allothreonine → acetaldehyde + L-glycine  (cytoplasm)
   Genes: RHTO_05159
   Rhea 26209; KEGG R06171; MetaNetX MNXR104834
   Note: Included by getModelFromHomology

35. L-threonine deaminase, EC 4.3.1.19
   0.065873 prot_M7X1K9 [cytoplasm] + L-threonine [mitochondrion] → 2-oxobutanoate [mitochondrion] + ammonium [mitochondrion]
   Genes: RHTO_06004
   Rhea 22108; KEGG R00996; MetaNetX MNXR104714
   Note: Included by getModelFromHomology

36. pyruvate dehydrogenase, EC 1.2.4.1, 1.8.1.4, 2.3.1.12
   0.035072 prot_M7WIG9 [cytoplasm] + 0.0299914 prot_M7WR40 [cytoplasm] + 0.0272148 prot_M7WTI0 [cytoplasm] + 0.024549 prot_M7WZJ7 [cytoplasm] + 0.0188037 prot_M7XMA7 [cytoplasm] + coenzyme A [mitochondrion] + NAD [mitochondrion] + pyruvate [mitochondrion] → acetyl-CoA [mitochondrion] + carbon dioxide [mitochondrion] + NADH [mitochondrion]
   Genes: RHTO_07250 and RHTO_01852 and RHTO_07893 and RHTO_01754 and RHTO_03543
   Rhea 28042; KEGG R00209; MetaNetX MNXR102425
   Note: Included by getModelFromHomology

37. tetrahydrofolate aminomethyltransferase, EC 1.4.4.2, 1.8.1.4, 2.1.2.10
   0.0162134 prot_M7WR40 [cytoplasm] + 0.0361142 prot_M7X0P4 [cytoplasm] + 0.00540941 prot_M7X413 [cytoplasm] + 0.0141185 prot_M7XCY6 [cytoplasm] + 5,10-methenyl-THF [mitochondrion] + H2O [mitochondrion] → 5-formyltetrahydrofolic acid [mitochondrion] + H+ [mitochondrion]
   Genes: RHTO_02808 and RHTO_01709 and RHTO_07893 and RHTO_06925
   Rhea 34767; KEGG R02300; MetaNetX MNXR99614
   Note: Included by getModelFromHomology

38. sedoheptulose bisphosphatase, EC 3.1.3.37
   1.76012 prot_M7X3G0 + sedoheptulose 1,7-bisphosphate → phosphate + sedoheptulose 7-phosphate  (cytoplasm)
   Genes: RHTO_05036
   Rhea 17461; KEGG R01845; MetaNetX MNXR104279
   Note: Included by getModelFromHomology

39. 5-aminolevulinate synthase, EC 2.3.1.37
   29.2494 prot_M7WSY2 [cytoplasm] + H+ [mitochondrion] + L-glycine [mitochondrion] + succinyl-CoA [mitochondrion] → 5-aminolevulinate [mitochondrion] + carbon dioxide [mitochondrion] + coenzyme A [mitochondrion]
   Genes: RHTO_02047
   Rhea 12921; KEGG R00830; MetaNetX MNXR95695
   Note: Included by getModelFromHomology

40. diphosphoglyceromutase, EC 5.4.2.11
   0.00211814 prot_M7XRQ3 + 1,3-bisphospho-D-glycerate → 2,3-bisphospho-D-glyceric acid + H+  (cytoplasm)
   Genes: RHTO_07773
   Rhea 17765; KEGG R01662; MetaNetX MNXR107112
   Note: Included by getModelFromHomology

41. diphosphoglyceromutase (reversible), EC 5.4.2.11
   0.00211814 prot_M7XRQ3 + 2,3-bisphospho-D-glyceric acid + H+ → 1,3-bisphospho-D-glycerate  (cytoplasm)
   Genes: RHTO_07773
   Rhea 17765; KEGG R01662; MetaNetX MNXR107112
   Note: Included by getModelFromHomology

42. glycine cleavage system, EC 1.4.4.2, 1.8.1.4, 2.1.2.10
   0.0162134 prot_M7WR40 [cytoplasm] + 0.0361142 prot_M7X0P4 [cytoplasm] + 0.00540941 prot_M7X413 [cytoplasm] + 0.0141185 prot_M7XCY6 [cytoplasm] + L-glycine [mitochondrion] + NAD [mitochondrion] + THF [mitochondrion] → 5,10-methylenetetrahydrofolate [mitochondrion] + ammonium [mitochondrion] + carbon dioxide [mitochondrion] + NADH [mitochondrion]
   Genes: RHTO_02808 and RHTO_01709 and RHTO_07893 and RHTO_06925
   Rhea 27758; MetaNetX MNXR100330
   Note: Included by getModelFromHomology

43. glycine hydroxymethyltransferase (reversible), EC 2.1.2.1
   0.0224557 prot_M7X852 [cytoplasm] + 5,10-methylenetetrahydrofolate [mitochondrion] + H2O [mitochondrion] + L-glycine [mitochondrion] → L-serine [mitochondrion] + THF [mitochondrion]
   Genes: RHTO_04131
   Rhea 15481; MetaNetX MNXR100142;MNXR124474
   Note: Included by getModelFromHomology

44. glycine hydroxymethyltransferase, EC 2.1.2.1
   0.0224557 prot_M7X852 [cytoplasm] + L-serine [mitochondrion] + THF [mitochondrion] → 5,10-methylenetetrahydrofolate [mitochondrion] + H2O [mitochondrion] + L-glycine [mitochondrion]
   Genes: RHTO_04131
   Rhea 15481; MetaNetX MNXR100142;MNXR124474
   Note: Included by getModelFromHomology

45. glycine-cleavage complex (lipoamide), EC 1.4.4.2, 1.8.1.4, 2.1.2.10
   0.0224589 prot_M7WR40 [cytoplasm] + 0.0500257 prot_M7X0P4 [cytoplasm] + 0.00749315 prot_M7X413 [cytoplasm] + 0.019557 prot_M7XCY6 [cytoplasm] + H+ [mitochondrion] + L-glycine [mitochondrion] + lipoamide [mitochondrion] → carbon dioxide [mitochondrion] + S(8)-aminomethyldihydrolipoamide [mitochondrion]
   Genes: RHTO_02808 and RHTO_01709 and RHTO_07893 and RHTO_06925
   MetaNetX MNXR100065
   Note: Included by getModelFromHomology

46. glycine-cleavage system (lipoamide), EC 1.4.4.2, 1.8.1.4, 2.1.2.10
   0.0162134 prot_M7WR40 [cytoplasm] + 0.0361142 prot_M7X0P4 [cytoplasm] + 0.00540941 prot_M7X413 [cytoplasm] + 0.0141185 prot_M7XCY6 [cytoplasm] + S(8)-aminomethyldihydrolipoamide [mitochondrion] + THF [mitochondrion] → 5,10-methylenetetrahydrofolate [mitochondrion] + ammonium [mitochondrion] + dihydrolipoamide [mitochondrion]
   Genes: RHTO_02808 and RHTO_01709 and RHTO_07893 and RHTO_06925
   MetaNetX MNXR100064
   Note: Included by getModelFromHomology

47. glycine-cleavage complex (lipoamide), EC 1.2.4.2, 1.4.4.2, 1.8.1.4, 2.1.2.10, 2.3.1.61
   0.0157487 prot_M7WKF8 [cytoplasm] + 0.0331856 prot_M7WPA9 [cytoplasm] + 0.0162134 prot_M7WR40 [cytoplasm] + dihydrolipoamide [mitochondrion] + NAD [mitochondrion] → H+ [mitochondrion] + lipoamide [mitochondrion] + NADH [mitochondrion]
   Genes: RHTO_02312 and RHTO_07893 and RHTO_04225
   Rhea 33059; KEGG R01698; MetaNetX MNXR100066
   Note: Included by getModelFromHomology

48. oxoglutarate dehydrogenase (lipoamide), EC 1.2.4.2, 1.8.1.4, 2.3.1.61
   0.0218152 prot_M7WKF8 [cytoplasm] + 0.0224589 prot_M7WR40 [cytoplasm] + 0.0490502 prot_M7XGI7 [cytoplasm] + 2-oxoglutarate [mitochondrion] + H+ [mitochondrion] + lipoamide [mitochondrion] → carbon dioxide [mitochondrion] + S(8)-succinyldihydrolipoamide [mitochondrion]
   Genes: RHTO_02312 and RHTO_07893 and RHTO_07860
   MetaNetX MNXR95657
   Note: Included by getModelFromHomology

49. oxoglutarate dehydrogenase (dihydrolipoamide S-succinyltransferase), EC 1.2.4.2, 1.8.1.4, 2.3.1.61
   0.153208 prot_M7WKF8 [cytoplasm] + 0.157729 prot_M7WR40 [cytoplasm] + 0.344479 prot_M7XGI7 [cytoplasm] + coenzyme A [mitochondrion] + S(8)-succinyldihydrolipoamide [mitochondrion] → dihydrolipoamide [mitochondrion] + succinyl-CoA [mitochondrion]
   Genes: RHTO_02312 and RHTO_07893 and RHTO_07860
   MetaNetX MNXR95656
   Note: Included by getModelFromHomology

50. glycine-cleavage complex (lipoamide), EC 1.2.4.2, 1.4.4.2, 1.8.1.4, 2.1.2.10, 2.3.1.61
   0.0157487 prot_M7WKF8 [cytoplasm] + 0.0162134 prot_M7WR40 [cytoplasm] + 0.03541 prot_M7XGI7 [cytoplasm] + dihydrolipoamide [mitochondrion] + NAD [mitochondrion] → H+ [mitochondrion] + lipoamide [mitochondrion] + NADH [mitochondrion]
   Genes: RHTO_02312 and RHTO_07893 and RHTO_07860
   Rhea 33059; KEGG R01698; MetaNetX MNXR100066
   Note: Included by getModelFromHomology

51. glycine-cleavage complex (lipoamide), EC 1.2.4.2, 1.4.4.2, 1.8.1.4, 2.1.2.10, 2.3.1.61
   0.0162134 prot_M7WR40 [cytoplasm] + 0.0361142 prot_M7X0P4 [cytoplasm] + 0.00540941 prot_M7X413 [cytoplasm] + 0.0141185 prot_M7XCY6 [cytoplasm] + dihydrolipoamide [mitochondrion] + NAD [mitochondrion] → H+ [mitochondrion] + lipoamide [mitochondrion] + NADH [mitochondrion]
   Genes: RHTO_02808 and RHTO_01709 and RHTO_07893 and RHTO_06925
   Rhea 33059; KEGG R01698; MetaNetX MNXR100066
   Note: Included by getModelFromHomology

52. glycine-cleavage complex (lipoamide), EC 1.2.4.2, 1.4.4.2, 1.8.1.4, 2.1.2.10, 2.3.1.61
   23.2419 prot_M7XGI7 [cytoplasm] + dihydrolipoamide [mitochondrion] + NAD [mitochondrion] → H+ [mitochondrion] + lipoamide [mitochondrion] + NADH [mitochondrion]
   Genes: RHTO_07860
   Rhea 33059; KEGG R01698; MetaNetX MNXR100066
   Note: Included by getModelFromHomology

53. glycine-cleavage complex (lipoylprotein), EC 1.4.4.2, 1.8.1.4, 2.1.2.10
   0.0162134 prot_M7WR40 [cytoplasm] + 0.0361142 prot_M7X0P4 [cytoplasm] + 0.00540941 prot_M7X413 [cytoplasm] + 0.0141185 prot_M7XCY6 [cytoplasm] + H+ [mitochondrion] + L-glycine [mitochondrion] + lipoylprotein [mitochondrion] → carbon dioxide [mitochondrion] + S(8)-aminomethyldihydrolipoylprotein [mitochondrion]
   Genes: RHTO_02808 and RHTO_01709 and RHTO_07893 and RHTO_06925
   KEGG R03425; MetaNetX MNXR100067;MNXR136497
   Note: Included by getModelFromHomology

54. glycine-cleavage complex (lipoylprotein), EC 1.4.4.2, 1.8.1.4, 2.1.2.10
   0.0162134 prot_M7WR40 [cytoplasm] + 0.0361142 prot_M7X0P4 [cytoplasm] + 0.00540941 prot_M7X413 [cytoplasm] + 0.0141185 prot_M7XCY6 [cytoplasm] + S(8)-aminomethyldihydrolipoylprotein [mitochondrion] + THF [mitochondrion] → 5,10-methylenetetrahydrofolate [mitochondrion] + ammonium [mitochondrion] + dihydrolipoylprotein [mitochondrion]
   Genes: RHTO_02808 and RHTO_01709 and RHTO_07893 and RHTO_06925
   KEGG R04125; MetaNetX MNXR100068;MNXR139249;MNXR142211
   Note: Included by getModelFromHomology

55. glycine-cleavage complex (lipoylprotein), EC 1.4.4.2, 1.8.1.4, 2.1.2.10
   0.0162134 prot_M7WR40 [cytoplasm] + 0.0361142 prot_M7X0P4 [cytoplasm] + 0.00540941 prot_M7X413 [cytoplasm] + 0.0141185 prot_M7XCY6 [cytoplasm] + dihydrolipoylprotein [mitochondrion] + NAD [mitochondrion] → H+ [mitochondrion] + lipoylprotein [mitochondrion] + NADH [mitochondrion]
   Genes: RHTO_02808 and RHTO_01709 and RHTO_07893 and RHTO_06925
   KEGG R03815; MetaNetX MNXR100069
   Note: Included by getModelFromHomology

56. phosphoglycerate dehydrogenase, EC 1.1.1.399, 1.1.1.95
   0.0037381 prot_M7X688 + 3-phosphonato-D-glycerate(3-) + NAD → 3-phospho-hydroxypyruvate + H+ + NADH  (cytoplasm)
   Genes: RHTO_00279
   Rhea 12641; KEGG R01513; MetaNetX MNXR102527
   Note: Included by getModelFromHomology

57. phosphoserine transaminase, EC 2.6.1.52
   5.1004 prot_M7X5E3 + 3-phospho-hydroxypyruvate + L-glutamate → 2-oxoglutarate + 3-phospho-serine  (cytoplasm)
   Genes: RHTO_03027
   Rhea 14329; KEGG R04173; MetaNetX MNXR103225
   Note: Included by getModelFromHomology

58. phosphoserine phosphatase (L-serine), EC 3.1.3.3
   0.421697 prot_M7WQA8 + 3-phospho-serine + H2O → L-serine + phosphate  (cytoplasm)
   Genes: RHTO_03868
   Rhea 21208; KEGG R00582; MetaNetX MNXR103260
   Note: Identified from homology, manual curation

59. phosphoglycerate dehydrogenase, EC 1.1.1.399, 1.1.1.95
   0.00281674 prot_M7XHJ1 + 3-phosphonato-D-glycerate(3-) + NAD → 3-phospho-hydroxypyruvate + H+ + NADH  (cytoplasm)
   Genes: RHTO_07093
   Rhea 12641; KEGG R01513; MetaNetX MNXR102527
   Note: Included by getModelFromHomology

60. phosphoglycerate mutase, EC 5.4.2.11
   0.00222222 prot_M7XL58 + 3-phosphonato-D-glycerate(3-) → 2-phospho-D-glyceric acid  (cytoplasm)
   Genes: RHTO_04793
   Rhea 15901; KEGG R01518; MetaNetX MNXR102547
   Note: Included by getModelFromHomology

61. phosphoglycerate mutase (reversible), EC 5.4.2.11
   0.00222222 prot_M7XL58 + 2-phospho-D-glyceric acid → 3-phosphonato-D-glycerate(3-)  (cytoplasm)
   Genes: RHTO_04793
   Rhea 15901; KEGG R01518; MetaNetX MNXR102547
   Note: Included by getModelFromHomology

62. phosphoglycerate mutase, EC 5.4.2.11
   0.00344714 prot_M7XSI3 + 3-phosphonato-D-glycerate(3-) → 2-phospho-D-glyceric acid  (cytoplasm)
   Genes: RHTO_07535
   Rhea 15901; KEGG R01518; MetaNetX MNXR102547
   Note: Included by getModelFromHomology

63. phosphoglycerate mutase (reversible), EC 5.4.2.11
   0.00344714 prot_M7XSI3 + 2-phospho-D-glyceric acid → 3-phosphonato-D-glycerate(3-)  (cytoplasm)
   Genes: RHTO_07535
   Rhea 15901; KEGG R01518; MetaNetX MNXR102547
   Note: Included by getModelFromHomology

64. phosphoglycerate mutase, EC 5.4.2.11
   0.00211814 prot_M7XRQ3 + 3-phosphonato-D-glycerate(3-) → 2-phospho-D-glyceric acid  (cytoplasm)
   Genes: RHTO_07773
   Rhea 15901; KEGG R01518; MetaNetX MNXR102547
   Note: Included by getModelFromHomology

65. phosphoglycerate mutase (reversible), EC 5.4.2.11
   0.00211814 prot_M7XRQ3 + 2-phospho-D-glyceric acid → 3-phosphonato-D-glycerate(3-)  (cytoplasm)
   Genes: RHTO_07773
   Rhea 15901; KEGG R01518; MetaNetX MNXR102547
   Note: Included by getModelFromHomology

Genes: RHTO_03928, RHTO_02047, RHTO_05191, RHTO_08097, RHTO_06811, RHTO_00024, RHTO_01498, RHTO_02122, RHTO_07773, RHTO_02808, RHTO_01709, RHTO_07893, RHTO_06925, RHTO_04131, RHTO_02312, RHTO_04225, RHTO_07860, RHTO_05802, RHTO_02013, RHTO_04175, RHTO_05159, RHTO_06919, RHTO_04169, RHTO_06004, RHTO_00815, RHTO_00279, RHTO_07093, RHTO_04793, RHTO_07535, RHTO_03868, RHTO_03027, RHTO_07250, RHTO_01852, RHTO_01754, RHTO_03543, RHTO_04213, RHTO_04214, RHTO_05036

Subsystem: Glycine, serine and threonine metabolism